# Cutin, suberine and wax biosynthesis - Alteromonas mediterranea UM4b
KEGG pathway amad00073
Organism: Alteromonas mediterranea UM4b (Prokaryotes > Bacteria > other Gammaproteobacteria > Alteromonas)
The steps and any description are KEGG's general ones. This genome's genes are matched to them by orthology.
Class: Metabolism > Lipid metabolism

Reactions
* Long-chain acyl-CoA + Primary alcohol => Wax ester. Long-chain acyl-CoA + Long-chain alcohol <=> CoA + Wax ester (R13459, EC 2.3.1.75). Catalysed by wax synthase / diacylglycerol O-acyltransferase: I636_12495.

Other genes on the map
* I636_03755: hydroxymethylglutaryl-coenzyme [K00021; EC 1.1.1.34]
* I636_17420: hydroxymethylglutaryl-coenzyme [K00021; EC 1.1.1.34]
